Pathway: Protein export - Treponema pallidum subsp. pallidum SS14
KEGG pathway tpp03060
Organism: Treponema pallidum subsp. pallidum SS14 (Prokaryotes > Bacteria > Spirochaetota > Treponema)
Derived from the reference map by orthology, which does not show that the pathway is active here.
Class: Genetic Information Processing > Folding, sorting and degradation

## Genes
* secY (TPASS_0208): preprotein translocase subunit [K03076]
* secE (TPASS_0235): preprotein translocase subunit [K03073]
* TPASS_0536: hypothetical protein [K03075]
* secD (TPASS_0410): protein-export membrane protein [K03072]
* secF (TPASS_0411): protein-export membrane protein [K03074]
* TPASS_0949: membrane protein [K03217]
* secA (TPASS_0379): preprotein translocase subunit [K03070; EC 7.4.2.8]
* ffh (TPASS_0416): signal recognition particle protein [K03106; EC 3.6.5.4]
* ftsY (TPASS_0578): cell division protein [K03110]
* TPASS_0926: possible signal peptidase I [K03100; EC 3.4.21.89]
* sip (TPASS_0185): signal peptidase I [K03100; EC 3.4.21.89]
* lsp (TPASS_0978): signal peptidase II [K03101; EC 3.4.23.36]
